One subsystem of Tepidimicrobiaceae_MAG_01_testmultiplegenomes (TheMEMOLab/SalmonMicrobialGenomeAtlas_SMGA), a genome-scale metabolic model of an organism or community that the file does not name: 13 reactions and 11 genes.
The model file names no subsystems; reactions are grouped by the subsystem or pathway that their identifiers have in BiGG, VMH, KEGG or MetaCyc, so a group may be only a fragment of its pathway.

1. NAD plus phosphohydrolase, EC 3.6.1.22, 3.6.1.9
   H2O + NAD+ => 2 H+ + AMP + NMN  (cytosol)
   Genes: unknown gene

2. ATP nicotinamide nucleotide adenylyltransferase, EC 2.7.7.1, 2.7.7.18
   ATP + NMN => Diphosphate + NAD+  (cytosol)
   Genes: Tepidimicrobiaceae_MAG_01__testmultiplegenomes.RAST.CDS.1931

3. Nicotinamide D ribonucleotide amidohydrolase, EC 3.5.1.42
   H2O + NMN <=> Ammonium + Nicotinate D-ribonucleotide  (cytosol)
   Genes: Tepidimicrobiaceae_MAG_01__testmultiplegenomes.RAST.CDS.1400

4. Nicotinate D ribonucleotide diphosphate phosphoribosyltransferase, EC 2.4.2.11
   Diphosphate + Nicotinate D-ribonucleotide <=> 5-Phospho-alpha-D-ribose 1-diphosphate + Nicotinate  (cytosol)
   Genes: Tepidimicrobiaceae_MAG_01__testmultiplegenomes.RAST.CDS.869

5. Nicotinate D ribonucleoside orthophosphate ribosyltransferase, EC 2.4.2.1
   Phosphate + Nicotinate D-ribonucleoside <=> H+ + Nicotinate + Alpha-D-Ribose 1-phosphate  (cytosol)
   Genes: Tepidimicrobiaceae_MAG_01__testmultiplegenomes.RAST.CDS.1053 or Tepidimicrobiaceae_MAG_01__testmultiplegenomes.RAST.CDS.1180

6. nicotinic acid mononucleotide pyrophosphorylase, EC 2.4.2.11, 6.3.4.21
   ATP + H2O + 5-Phospho-alpha-D-ribose 1-diphosphate + Nicotinate => H+ + ADP + Phosphate + Diphosphate + Nicotinate D-ribonucleotide  (cytosol)
   Genes: Tepidimicrobiaceae_MAG_01__testmultiplegenomes.RAST.CDS.869

7. ATP nicotinamide nucleotide adenylyltransferase, EC 2.7.7.1, 2.7.7.18
   ATP + Nicotinate D-ribonucleotide <=> Diphosphate + Deamino-NAD+  (cytosol)
   Genes: Tepidimicrobiaceae_MAG_01__testmultiplegenomes.RAST.CDS.1931

8. deamido NAD plus ammonia ligase AMP forming, EC 6.3.1.5, 6.3.5.1
   ATP + Ammonium + Deamino-NAD+ => 2 H+ + Diphosphate + AMP + NAD+  (cytosol)
   Genes: Tepidimicrobiaceae_MAG_01__testmultiplegenomes.RAST.CDS.1003

9. Nicotinate D ribonucleotide phosphohydrolase, EC 3.1.3.5
   H2O + Nicotinate D-ribonucleotide => Phosphate + Nicotinate D-ribonucleoside  (cytosol)
   Genes: Tepidimicrobiaceae_MAG_01__testmultiplegenomes.RAST.CDS.1743

10. N Ribosylnicotinamide orthophosphate ribosyltransferase, EC 2.4.2.1
   Phosphate + N Ribosylnicotinamide <=> H+ + Nicotinamide + Alpha-D-Ribose 1-phosphate  (cytosol)
   Genes: Tepidimicrobiaceae_MAG_01__testmultiplegenomes.RAST.CDS.1180 or Tepidimicrobiaceae_MAG_01__testmultiplegenomes.RAST.CDS.1053

11. Nicotinamide amidohydrolase, EC 3.5.1.19, 3.5.1.4
   H2O + Nicotinamide => Ammonium + Nicotinate  (cytosol)
   Genes: Tepidimicrobiaceae_MAG_01__testmultiplegenomes.RAST.CDS.1337 or Tepidimicrobiaceae_MAG_01__testmultiplegenomes.RAST.CDS.1336 or Tepidimicrobiaceae_MAG_01__testmultiplegenomes.RAST.CDS.231

12. Nicotinamide ribonucleotide phosphohydrolase, EC 3.1.3.5
   H2O + NMN => Phosphate + N Ribosylnicotinamide  (cytosol)
   Genes: Tepidimicrobiaceae_MAG_01__testmultiplegenomes.RAST.CDS.1743

13. ATP NAD plus 2 phosphotransferase, EC 2.7.1.23
   ATP + NAD+ <=> H+ + ADP + NADP+  (cytosol)
   Genes: Tepidimicrobiaceae_MAG_01__testmultiplegenomes.RAST.CDS.988

Subsystem: Nicotinate and nicotinamide metabolism